997890.6 (emmamglass/PATHGENN): Lipoic acid metabolism
Organism: Bacteroides uniformis CL03T12C37
3 reactions and 4 genes.
The model file names no subsystems; reactions are grouped by the subsystem or pathway that their identifiers have in BiGG, VMH, KEGG or MetaCyc, so a group may be only a fragment of its pathway.
Gene identifiers with a prefix, such as bdh:GV66_16070, appear to be sequence matches in KEGG and can belong to other species.

reaction | equation | compartment | EC | gene rule | PMID
octanoyl-[acp]:protein N6-octanoyltransferase | Apoprotein + Octanoyl-ACP <-> Protein N6-(octanoyl)lysine + ACP + H+ | cytosol | 2.3.1.181 | bdh:GV66_16070 or bun:Bun01g_23950 or pcre:NCTC12858_00622 | -
ATP:lipoate adenylyltransferase | (R)-Lipoic acid + ATP -> PPi + Lipoyl-AMP | cytosol | 2.7.7.63 | csep:CP523_01590 | -
rxn07585 | Lipoyl-AMP + Apoprotein <-> AMP + 2 H+ + Protein N6-(lipoyl)lysine | cytosol | 2.7.7.63 | csep:CP523_01590 | -

Genes: bdh:GV66_16070, bun:Bun01g_23950, pcre:NCTC12858_00622, csep:CP523_01590